Bifidobacterium shunt in an organism or community that the file does not name
Subsystem of filtered-Reactions.tbl (DriesClose/Validation-PaRMMoSaHN), a genome-scale metabolic model of an organism or community that the file does not name. It holds 34 reactions and 20 genes.

reaction | equation | compartment | EC | gene rule | PMID
rxn00216_c0: ATP:D-glucose 6-phosphotransferase | ATP + D-Glucose -> H+ + ADP + D-glucose-6-phosphate | cytosol | 2.7.1.1, 2.7.1.2 | HFBJIN_24080 or HFBJIN_24985 | -
rxn00558_c0: D-glucose-6-phosphate aldose-ketose-isomerase | D-glucose-6-phosphate <-> D-fructose-6-phosphate | cytosol | 5.3.1.9 | HFBJIN_01820 | -
rxn00785_c0: D-Fructose 6-phosphate:D-glyceraldehyde-3-phosphate glycolaldehyde transferase | D-fructose-6-phosphate + Glyceraldehyde3-phosphate <-> D-Xylulose5-phosphate + D-Erythrose4-phosphate | cytosol | 2.2.1.1 | HFBJIN_12430 or HFBJIN_22695 or HFBJIN_23575 | -
rxn01116_c0: D-Ribulose-5-phosphate 3-epimerase | D-Ribulose5-phosphate <-> D-Xylulose5-phosphate | cytosol | 5.1.3.1 | HFBJIN_03000 or HFBJIN_06495 | -
rxn01200_c0: Sedoheptulose-7-phosphate:D-glyceraldehyde-3-phosphate glycolaldehyde transferase | Glyceraldehyde3-phosphate + Sedoheptulose7-phosphate <-> ribose-5-phosphate + D-Xylulose5-phosphate | cytosol | 2.2.1.1 | HFBJIN_12430 or HFBJIN_22695 or HFBJIN_23575 | -
rxn04443_c0: sedoheptulose-7-phosphate:D-glyceraldehyde-3-phosphate glycolaldehydetransferase | ribose-5-phosphate + Aminofructose 6-phosphate <-> Sedoheptulose7-phosphate + Iminoerythrose 4-phosphate | cytosol | 2.2.1.1 | HFBJIN_12430 or HFBJIN_22695 or HFBJIN_23575 | -
rxn04678_c0: D-Sedoheptulose-7-phosphate:thiamin diphosphate glycolaldehydetransferase | TPP + Sedoheptulose7-phosphate <-> ribose-5-phosphate + 2-(1,2-Dihydroxyethyl)-TPP | cytosol | 2.2.1.1 | HFBJIN_12430 or HFBJIN_22695 or HFBJIN_23575 | -
rxn04676_c0: D-xylulose-5-phosphate:thiamin diphosphate glycolaldehydetransferase | TPP + D-Xylulose5-phosphate <-> Glyceraldehyde3-phosphate + 2-(1,2-Dihydroxyethyl)-TPP | cytosol | 2.2.1.1 | HFBJIN_12430 or HFBJIN_22695 or HFBJIN_23575 | -
rxn00781_c0: D-Glyceraldehyde-3-phosphate:NAD+ oxidoreductase(phosphorylating) | Phosphate + NAD + Glyceraldehyde3-phosphate <-> H+ + NADH + 1,3-Bisphospho-D-glycerate | cytosol | 1.2.1.12 | HFBJIN_03250 | -
rxn01100_c0: ATP:3-phospho-D-glycerate 1-phosphotransferase | ATP + 3-Phosphoglycerate <-> ADP + 1,3-Bisphospho-D-glycerate | cytosol | 2.7.2.3 | HFBJIN_03255 | -
rxn15228_c0: Sedoheptulose-7-phosphate:D-glyceraldehyde-3-phosphate glycolaldehyde transferase | Glyceraldehyde3-phosphate + Sedoheptulose7-phosphate <-> D-Xylulose5-phosphate + alpha-D-Ribose 5-phosphate | cytosol | 2.2.1.1 | HFBJIN_12430 or HFBJIN_22695 or HFBJIN_23575 | -
rxn15271_c0: beta-D-Fructose 6-phosphate:D-glyceraldehyde-3-phosphate glycolaldehyde transferase | Glyceraldehyde3-phosphate + 6-O-phosphonato-beta-D-fructofuranose <-> D-Xylulose5-phosphate + D-Erythrose4-phosphate | cytosol | 2.2.1.1 | HFBJIN_12430 or HFBJIN_22695 or HFBJIN_23575 | -
rxn15630_c0: sedoheptulose-7-phosphate:D-glyceraldehyde-3-phosphate glycolaldehydetransferase | Aminofructose 6-phosphate + alpha-D-Ribose 5-phosphate <-> Sedoheptulose7-phosphate + Iminoerythrose 4-phosphate | cytosol | 2.2.1.1 | HFBJIN_12430 or HFBJIN_22695 or HFBJIN_23575 | -
rxn15640_c0: D-Sedoheptulose-7-phosphate:thiamin diphosphate glycolaldehydetransferase | TPP + Sedoheptulose7-phosphate <-> 2-(1,2-Dihydroxyethyl)-TPP + alpha-D-Ribose 5-phosphate | cytosol | 2.2.1.1 | HFBJIN_12430 or HFBJIN_22695 or HFBJIN_23575 | -
rxn02380_c0: beta-D-Glucose 6-phosphate ketol-isomerase | beta-D-Glucose 6-phosphate <-> D-fructose-6-phosphate | cytosol | 5.3.1.9 | HFBJIN_01820 | -
rxn01977_c0: alpha-D-Glucose 6-phosphate ketol-isomerase | D-glucose-6-phosphate <-> beta-D-Glucose 6-phosphate | cytosol | 5.3.1.9 | HFBJIN_01820 | -
rxn00225_c0: ATP:acetate phosphotransferase | ATP + Acetate <-> ADP + Acetylphosphate | cytosol | 2.7.2.1 | HFBJIN_06555 | -
rxn00459_c0: 2-phospho-D-glycerate hydro-lyase (phosphoenolpyruvate-forming) | 2-Phospho-D-glycerate <-> H2O + Phosphoenolpyruvate | cytosol | 4.2.1.11 | HFBJIN_03275 or HFBJIN_14035 | -
rxn00148_c0: ATP:pyruvate 2-O-phosphotransferase | H+ + ADP + Phosphoenolpyruvate -> Pyruvate + ATP | cytosol | 2.7.1.40 | HFBJIN_02740 or HFBJIN_24670 | -
rxn00499_c0: (S)-Lactate:NAD+ oxidoreductase | NAD + L-Lactate <-> H+ + Pyruvate + NADH | cytosol | 1.1.1.27 | HFBJIN_05510 or HFBJIN_14420 or HFBJIN_20700 or HFBJIN_25060 | -
rxn00304_c0: GTP:pyruvate 2-O-phosphotransferase | H+ + Phosphoenolpyruvate + GDP -> Pyruvate + GTP | cytosol | 2.7.1.40 | HFBJIN_02740 or HFBJIN_24670 | -
rxn00411_c0: CTP:pyruvate 2-O-phosphotransferase | H+ + Phosphoenolpyruvate + CDP -> Pyruvate + CTP | cytosol | 2.7.1.40 | HFBJIN_02740 or HFBJIN_24670 | -
rxn00460_c0: UTP:pyruvate 2-O-phosphotransferase | H+ + UDP + Phosphoenolpyruvate -> Pyruvate + UTP | cytosol | 2.7.1.40 | HFBJIN_02740 or HFBJIN_24670 | -
rxn00517_c0: ITP:pyruvate 2-O-phosphotransferase | H+ + Phosphoenolpyruvate + IDP -> Pyruvate + ITP | cytosol | 2.7.1.40 | HFBJIN_02740 or HFBJIN_24670 | -
rxn00840_c0: dATP:pyruvate 2-O-phosphotransferase | H+ + Phosphoenolpyruvate + dADP -> Pyruvate + dATP | cytosol | 2.7.1.40 | HFBJIN_02740 or HFBJIN_24670 | -
rxn01354_c0: dGTP:pyruvate 2-O-phosphotransferase | H+ + Phosphoenolpyruvate + dGDP -> Pyruvate + dGTP | cytosol | 2.7.1.40 | HFBJIN_02740 or HFBJIN_24670 | -
rxn01667_c0: NTP:pyruvate O2-phosphotransferase | H+ + Phosphoenolpyruvate + NDP -> Pyruvate + NTP | cytosol | 2.7.1.40 | HFBJIN_02740 or HFBJIN_24670 | -
rxn01106_c0: 2-Phospho-D-glycerate 2,3-phosphomutase | 2-Phospho-D-glycerate <-> 3-Phosphoglycerate | cytosol | 5.4.2.12 | HFBJIN_03265 | -
rxn01169_c0: ATP:beta-D-glucose 6-phosphotransferase | beta-D-Glucose + ATP -> H+ + ADP + beta-D-Glucose 6-phosphate | cytosol | 2.7.1.1, 2.7.1.2 | HFBJIN_24080 or HFBJIN_24985 | -
rxn02228_c0: 3-Mercaptolactate:NAD+ oxidoreductase | NAD + 3-Mercaptolactate <-> H+ + NADH + Mercaptopyruvate | cytosol | 1.1.1.27 | HFBJIN_05510 or HFBJIN_14420 or HFBJIN_20700 or HFBJIN_25060 | -
rxn02936_c0: 3-Phospho-D-erythronate hydro-lyase | 3-Phospho-D-erythronate <-> H2O + Phosphoenol-4-deoxy-3-tetrulosonate | cytosol | 4.2.1.11 | HFBJIN_03275 or HFBJIN_14035 | -
rxn15249_c0: ATP:alpha-D-glucose 6-phosphotransferase | ATP + ALPHA-D-GLUCOSE -> H+ + ADP + 6-O-phosphonato-alpha-D-glucopyranose | cytosol | 2.7.1.1, 2.7.1.2 | HFBJIN_24080 or HFBJIN_24985 | -
rxn15364_c0: alpha-D-Glucose 6-phosphate ketol-isomerase | 6-O-phosphonato-alpha-D-glucopyranose <-> 6-O-phosphonato-beta-D-fructofuranose | cytosol | 5.3.1.9 | HFBJIN_01820 | -
rxn33862_c0: Ribulose Phosphate 3 Epimerase | L-ribulose-5-phosphate <-> L-Xylulose 5-phosphate | cytosol | 5.1.3.1 | HFBJIN_03000 or HFBJIN_06495 | -